ZS_bin_24_pep (JianfengLiu1/Biohydrogen_GEMs_iMeta): Phosphonate and phosphate metabolism
Organism: an organism or community that the file does not name
4 reactions and 1 gene.
The model file names no subsystems; reactions are grouped by the subsystem or pathway that their identifiers have in BiGG, VMH, KEGG or MetaCyc, so a group may be only a fragment of its pathway.

reaction | equation | compartment | EC | gene rule | PMID
PPPM | 3 H+ + Phosphoenolpyruvate <-> 3-Phosphonopyruvate | cytosol | - | - | -
P3PCL | 3-Phosphonopyruvate <-> Phosphonoacetaldehyde + CO2 + 2 H+ | cytosol | - | - | -
PHHL2 | Phosphonoacetaldehyde + H2O + H+ + NAD+ -> NADH + Phosphonoacetate | cytosol | - | ZS_bin_24_GM000114 | -
PHHL | H2O + Phosphonoacetate <-> Acetate + 3 H+ + Phosphate | cytosol | - | - | -